Pathway: Carbon metabolism - Shewanella psychropiezotolerans
KEGG pathway spsh01200
Organism: Shewanella psychropiezotolerans (Prokaryotes > Bacteria > other Gammaproteobacteria > Shewanella)
Projected from a reference pathway through KEGG orthologs, so not all of it need apply to this organism.
Only part of this genome's gene assignments is listed here.
Class: Pathway map

[Pentose phosphate pathway (Pentose phosphate cycle) (module M00004, complete in this genome)]
1) beta-D-Glucose 6-phosphate => D-Glucono-1,5-lactone 6-phosphate. beta-D-Glucose 6-phosphate + NADP+ <=> D-Glucono-1,5-lactone 6-phosphate + NADPH + H+ (R02736, EC 1.1.1.363, 1.1.1.49). Catalysed by glucose-6-phosphate 1-dehydrogenase: zwf (FM037_15170). Alternatively: beta-D-Glucose 6-phosphate + NAD+ <=> D-Glucono-1,5-lactone 6-phosphate + NADH + H+ (R10907, EC 1.1.1.363). Catalysed by glucose-6-phosphate 1-dehydrogenase: zwf.
2) D-Glucono-1,5-lactone 6-phosphate => 6-Phospho-D-gluconate. D-Glucono-1,5-lactone 6-phosphate + H2O <=> 6-Phospho-D-gluconate (R02035, EC 3.1.1.31). Catalysed by 6-phosphogluconolactonase: pgl (FM037_15175).
3) 6-Phospho-D-gluconate => D-Ribulose 5-phosphate. 6-Phospho-D-gluconate + NADP+ <=> D-Ribulose 5-phosphate + CO2 + NADPH + H+ (R01528, EC 1.1.1.44). Catalysed by 6-phosphogluconate dehydrogenase: gndA (FM037_19920). Alternatively: 6-Phospho-D-gluconate + NAD+ <=> D-Ribulose 5-phosphate + CO2 + NADH + H+ (R10221, EC 1.1.1.343). Catalysed by 6-phosphogluconate dehydrogenase: gndA.
4) D-Ribulose 5-phosphate <=> D-Xylulose 5-phosphate (R01529, EC 5.1.3.1). Catalysed by ribulose-phosphate 3-epimerase: FM037_01610.
5) From the product of step 3: D-Ribulose 5-phosphate <=> D-Ribose 5-phosphate. D-Ribose 5-phosphate <=> D-Ribulose 5-phosphate (R01056, EC 5.3.1.6). Catalysed by ribose 5-phosphate isomerase A: rpiA (FM037_05455).
6) D-Ribose 5-phosphate + D-Xylulose 5-phosphate <=> Sedoheptulose 7-phosphate + D-Glyceraldehyde 3-phosphate. Sedoheptulose 7-phosphate + D-Glyceraldehyde 3-phosphate <=> D-Ribose 5-phosphate + D-Xylulose 5-phosphate (R01641, EC 2.2.1.1). Catalysed by transketolase: tkt (FM037_05325).
7) Sedoheptulose 7-phosphate + D-Glyceraldehyde 3-phosphate <=> D-Erythrose 4-phosphate + D-Fructose 6-phosphate (R08575, EC 2.2.1.2). Catalysed by transaldolase: tal (FM037_21455).
8) D-Erythrose 4-phosphate + D-Xylulose 5-phosphate <=> D-Fructose 6-phosphate + D-Glyceraldehyde 3-phosphate. D-Fructose 6-phosphate + D-Glyceraldehyde 3-phosphate <=> D-Erythrose 4-phosphate + D-Xylulose 5-phosphate (R01067, EC 2.2.1.1). Catalysed by transketolase: tkt.
9) D-Fructose 6-phosphate <=> alpha-D-Glucose 6-phosphate. alpha-D-Glucose 6-phosphate <=> D-Fructose 6-phosphate (R13199, EC 5.3.1.9). Catalysed by glucose-6-phosphate isomerase: FM037_21460.
10) alpha-D-Glucose 6-phosphate <=> beta-D-Glucose 6-phosphate (R02739, EC 5.3.1.9). Catalysed by glucose-6-phosphate isomerase: FM037_21460.

[Citrate cycle (TCA cycle, Krebs cycle) (module M00009, complete in this genome)]
1) Acetyl-CoA + Oxaloacetate <=> Citrate. Citrate + CoA <=> Acetyl-CoA + H2O + Oxaloacetate (R00351, EC 2.3.3.1, 2.3.3.5). Catalysed by citrate synthase: FM037_17810; 2-methylcitrate synthase: prpC (FM037_19685).
2) Citrate => Isocitrate. Citrate <=> cis-Aconitate + H2O (R01325, EC 4.2.1.3). Catalysed by aconitate hydratase 2 / 2-methylisocitrate dehydratase: acnB (FM037_01775). Then: Isocitrate <=> cis-Aconitate + H2O (R01900, EC 4.2.1.3). Catalysed by aconitate hydratase 2 / 2-methylisocitrate dehydratase: acnB. Alternatively: Citrate <=> Isocitrate (R01324, EC 4.2.1.3). Catalysed by aconitate hydratase 2 / 2-methylisocitrate dehydratase: acnB.
3) Isocitrate => 2-Oxoglutarate. Isocitrate + NADP+ <=> Oxalosuccinate + NADPH + H+ (R01899, EC 1.1.1.42). Catalysed by isocitrate dehydrogenase: FM037_12035. Then: Oxalosuccinate <=> 2-Oxoglutarate + CO2 (R00268, EC 1.1.1.42). Catalysed by isocitrate dehydrogenase: FM037_12035. Alternatively: Isocitrate + NADP+ <=> 2-Oxoglutarate + CO2 + NADPH + H+ (R00267, EC 1.1.1.42). Catalysed by isocitrate dehydrogenase: FM037_12035. Alternatively: Isocitrate + NAD+ <=> 2-Oxoglutarate + CO2 + NADH + H+ (R00709, EC 1.1.1.41). Catalysed by isocitrate dehydrogenase (NAD+): FM037_20665.
4) 2-Oxoglutarate + Enzyme N6-(lipoyl)lysine => [Dihydrolipoyllysine-residue succinyltransferase] S-succinyldihydrolipoyllysine. 2-Oxoglutarate + Thiamin diphosphate <=> 3-Carboxy-1-hydroxypropyl-ThPP + CO2 (R00621, EC 1.2.4.2). Catalysed by 2-oxoglutarate dehydrogenase E1 component: sucA (FM037_17785). Then: 3-Carboxy-1-hydroxypropyl-ThPP + Enzyme N6-(lipoyl)lysine <=> [Dihydrolipoyllysine-residue succinyltransferase] S-succinyldihydrolipoyllysine + Thiamin diphosphate (R03316, EC 1.2.4.2). Catalysed by 2-oxoglutarate dehydrogenase E1 component: sucA. Alternatively: 2-Oxoglutarate + Enzyme N6-(lipoyl)lysine <=> [Dihydrolipoyllysine-residue succinyltransferase] S-succinyldihydrolipoyllysine + CO2 (R01700, EC 1.2.4.2). Catalysed by 2-oxoglutarate dehydrogenase E1 component: sucA.
5) [Dihydrolipoyllysine-residue succinyltransferase] S-succinyldihydrolipoyllysine => Succinyl-CoA + Enzyme N6-(dihydrolipoyl)lysine. Succinyl-CoA + Enzyme N6-(dihydrolipoyl)lysine <=> CoA + [Dihydrolipoyllysine-residue succinyltransferase] S-succinyldihydrolipoyllysine (R02570, EC 2.3.1.61). Catalysed by 2-oxoglutarate dehydrogenase E2 component (dihydrolipoamide succinyltransferase): odhB (FM037_17780).
6) Enzyme N6-(dihydrolipoyl)lysine => Enzyme N6-(lipoyl)lysine. Enzyme N6-(dihydrolipoyl)lysine + NAD+ <=> Enzyme N6-(lipoyl)lysine + NADH + H+ (R07618, EC 1.8.1.4). Catalysed by dihydrolipoyl dehydrogenase: lpdA (FM037_01750).
7) Succinyl-CoA <=> Succinate. ATP + Succinate + CoA <=> ADP + Orthophosphate + Succinyl-CoA (R00405, EC 6.2.1.5). Catalysed by succinyl-CoA synthetase alpha subunit: sucD (FM037_17770); succinyl-CoA synthetase beta subunit: sucC (FM037_17775).
8) Succinate <=> Fumarate. Quinone + Succinate <=> Hydroquinone + Fumarate (R02164, EC 1.3.5.1). Catalysed by succinate dehydrogenase flavoprotein subunit: sdhA (FM037_17795); succinate dehydrogenase iron-sulfur subunit: FM037_17790; succinate dehydrogenase cytochrome b subunit: sdhC (FM037_17805); succinate dehydrogenase membrane anchor subunit: sdhD (FM037_17800).
9) Fumarate <=> (S)-Malate. (S)-Malate <=> Fumarate + H2O (R01082, EC 4.2.1.2). Catalysed by fumarate hydratase, class I: FM037_12985; fumarate hydratase, class II: FM037_02620.
10) (S)-Malate <=> Oxaloacetate. (S)-Malate + NAD+ <=> Oxaloacetate + NADH + H+ (R00342, EC 1.1.1.37). Catalysed by malate dehydrogenase: mdh (FM037_23030).

[Methylcitrate cycle (module M00982, complete in this genome)]
1) Oxaloacetate + Propanoyl-CoA <=> 2-Methylcitrate. 2-Methylcitrate + CoA <=> Propanoyl-CoA + Oxaloacetate + H2O (R00931, EC 2.3.3.5). Catalysed by 2-methylcitrate synthase: prpC.
2) 2-Methylcitrate => 2-Methyl-trans-aconitate. 2-Methylcitrate <=> 2-Methyl-trans-aconitate + H2O (R11263, EC 4.2.1.117). Catalysed by 2-methylcitrate dehydratase (2-methyl-trans-aconitate forming): acnD (FM037_19680).
3) 2-Methyl-trans-aconitate => (Z)-But-2-ene-1,2,3-tricarboxylate. Reaction R11264.
4) (Z)-But-2-ene-1,2,3-tricarboxylate <=> (2S,3R)-3-Hydroxybutane-1,2,3-tricarboxylate. (2S,3R)-3-Hydroxybutane-1,2,3-tricarboxylate <=> (Z)-But-2-ene-1,2,3-tricarboxylate + H2O (R04425, EC 4.2.1.99). Catalysed by aconitate hydratase 2 / 2-methylisocitrate dehydratase: acnB.
5) (2S,3R)-3-Hydroxybutane-1,2,3-tricarboxylate <=> Succinate. (2S,3R)-3-Hydroxybutane-1,2,3-tricarboxylate <=> Pyruvate + Succinate (R00409, EC 4.1.3.30). Catalysed by isocitrate/methylisocitrate lyase: FM037_13015; methylisocitrate lyase: prpB (FM037_19690).
6) Succinate <=> Fumarate. Reaction R02164 (sdhA, FM037_17790, sdhC, sdhD), as in step 8 of module M00009.
7) Fumarate <=> (S)-Malate. Reaction R01082 (FM037_12985, FM037_02620), as in step 9 of module M00009.
8) (S)-Malate <=> Oxaloacetate. Reaction R00342 (mdh), as in step 10 of module M00009.

[Glyoxylate cycle (module M00012, complete in this genome)]
1) Acetyl-CoA + Oxaloacetate <=> Citrate. Reaction R00351 (FM037_17810, prpC), as in step 1 of module M00009.
2) Citrate => cis-Aconitate. Reaction R01325 (acnB), as in step 2 of module M00009.
3) cis-Aconitate => Isocitrate. Reaction R01900 (acnB), as in step 2 of module M00009.
4) Isocitrate => Glyoxylate. Isocitrate <=> Succinate + Glyoxylate (R00479, EC 4.1.3.1). Catalysed by isocitrate/methylisocitrate lyase: FM037_13015.
5) Acetyl-CoA + Glyoxylate <=> (S)-Malate. (S)-Malate + CoA <=> Acetyl-CoA + H2O + Glyoxylate (R00472, EC 2.3.3.9). Catalysed by malate synthase: aceB (FM037_09260), FM037_13025.
6) (S)-Malate <=> Oxaloacetate. Reaction R00342 (mdh), as in step 10 of module M00009.

[Entner-Doudoroff pathway, glucose-6P => glyceraldehyde-3P + pyruvate (module M00008, complete in this genome)]
1) beta-D-Glucose 6-phosphate => D-Glucono-1,5-lactone 6-phosphate. Reaction R02736 (zwf), as in step 1 of module M00004.
2) D-Glucono-1,5-lactone 6-phosphate => 6-Phospho-D-gluconate. Reaction R02035 (pgl), as in step 2 of module M00004.
3) 6-Phospho-D-gluconate => 2-Dehydro-3-deoxy-6-phospho-D-gluconate. 6-Phospho-D-gluconate <=> 2-Dehydro-3-deoxy-6-phospho-D-gluconate + H2O (R02036, EC 4.2.1.12). Catalysed by phosphogluconate dehydratase: FM037_15180.
4) 2-Dehydro-3-deoxy-6-phospho-D-gluconate <=> D-Glyceraldehyde 3-phosphate + Pyruvate (R05605, EC 4.1.2.14). Catalysed by 2-dehydro-3-deoxyphosphogluconate aldolase / (4S)-4-hydroxy-2-oxoglutarate aldolase: FM037_15185.

[Glycine cleavage system (module M00621, complete in this genome)]
1) Glycine + Lipoylprotein <=> [Protein]-S8-aminomethyldihydrolipoyllysine + CO2 (R03425, EC 1.4.4.2). Catalysed by glycine cleavage system P protein (glycine dehydrogenase): gcvP (FM037_12670), gcvP (FM037_23150).
2) [Protein]-S8-aminomethyldihydrolipoyllysine + Tetrahydrofolate <=> Dihydrolipoylprotein + 5,10-Methylenetetrahydrofolate + Ammonia (R04125, EC 2.1.2.10). Catalysed by glycine cleavage system T protein (aminomethyltransferase): gcvT (FM037_12640), gcvT (FM037_23160).
3) Dihydrolipoylprotein => Lipoylprotein. Dihydrolipoylprotein + NAD+ <=> Lipoylprotein + NADH + H+ (R03815, EC 1.8.1.4). Catalysed by dihydrolipoyl dehydrogenase: lpdA.
4) From the substrate of step 2: Glycine + Tetrahydrofolate => Ammonia + 5,10-Methylenetetrahydrofolate. Glycine + Tetrahydrofolate + NAD+ <=> 5,10-Methylenetetrahydrofolate + Ammonia + CO2 + NADH + H+ (R01221, EC 1.4.1.27). Catalysed by glycine cleavage system P protein (glycine dehydrogenase): gcvP; dihydrolipoyl dehydrogenase: lpdA; glycine cleavage system T protein (aminomethyltransferase): gcvT; glycine cleavage system H protein: gcvH (FM037_12665), gcvH (FM037_23155).

[Serine biosynthesis, glycerate-3P => serine (module M00020, complete in this genome)]
1) 3-Phospho-D-glycerate => 3-Phosphonooxypyruvate. 3-Phospho-D-glycerate + NAD+ <=> 3-Phosphonooxypyruvate + NADH + H+ (R01513, EC 1.1.1.95). Catalysed by D-3-phosphoglycerate dehydrogenase / 2-oxoglutarate reductase: serA (FM037_04065).
2) 3-Phosphonooxypyruvate => O-Phospho-L-serine. O-Phospho-L-serine + 2-Oxoglutarate <=> 3-Phosphonooxypyruvate + L-Glutamate (R04173, EC 2.6.1.52). Catalysed by phosphoserine aminotransferase: serC (FM037_13720).
3) O-Phospho-L-serine => L-Serine. O-Phospho-L-serine + H2O <=> L-Serine + Orthophosphate (R00582, EC 3.1.3.3). Catalysed by phosphoserine phosphatase: serB (FM037_06920).

[Pyruvate oxidation, pyruvate => acetyl-CoA (module M00307, complete in this genome)]
1) Pyruvate + Thiamin diphosphate => 2-(alpha-Hydroxyethyl)thiamine diphosphate. Pyruvate + Thiamin diphosphate <=> 2-(alpha-Hydroxyethyl)thiamine diphosphate + CO2 (R00014, EC 1.2.4.1). Catalysed by pyruvate dehydrogenase E1 component: aceE (FM037_01740).
2) 2-(alpha-Hydroxyethyl)thiamine diphosphate + Enzyme N6-(lipoyl)lysine <=> [Dihydrolipoyllysine-residue acetyltransferase] S-acetyldihydrolipoyllysine + Thiamin diphosphate (R03270, EC 1.2.4.1). Catalysed by pyruvate dehydrogenase E1 component: aceE.
3) [Dihydrolipoyllysine-residue acetyltransferase] S-acetyldihydrolipoyllysine => Acetyl-CoA + Enzyme N6-(dihydrolipoyl)lysine. Acetyl-CoA + Enzyme N6-(dihydrolipoyl)lysine <=> CoA + [Dihydrolipoyllysine-residue acetyltransferase] S-acetyldihydrolipoyllysine (R02569, EC 2.3.1.12). Catalysed by pyruvate dehydrogenase E2 component (dihydrolipoyllysine-residue acetyltransferase): aceF (FM037_01745).
Alternative to steps 1-3: Pyruvate => Acetyl-CoA. Pyruvate + CoA + NAD+ <=> Acetyl-CoA + CO2 + NADH + H+ (R00209, EC 1.2.1.104). Catalysed by pyruvate dehydrogenase E1 component: aceE; dihydrolipoyl dehydrogenase: lpdA; pyruvate dehydrogenase E2 component (dihydrolipoyllysine-residue acetyltransferase): aceF. Alternatively: 2 Reduced ferredoxin + Acetyl-CoA + CO2 + 2 H+ <=> 2 Oxidized ferredoxin + Pyruvate + CoA (R01196, EC 1.2.7.1). Catalysed by pyruvate-ferredoxin/flavodoxin oxidoreductase: nifJ (FM037_08575). Alternatively: Pyruvate + CoA + Oxidized flavodoxin <=> Acetyl-CoA + CO2 + Reduced flavodoxin (R10866, EC 1.2.8.1). Catalysed by pyruvate-ferredoxin/flavodoxin oxidoreductase: nifJ.
4) Enzyme N6-(dihydrolipoyl)lysine => Enzyme N6-(lipoyl)lysine. Reaction R07618 (lpdA), as in step 6 of module M00009.

[Cysteine biosynthesis, serine => cysteine (module M00021, complete in this genome)]
1) L-Serine => O-Acetyl-L-serine. L-Serine + Acetyl-CoA <=> O-Acetyl-L-serine + CoA (R00586, EC 2.3.1.30). Catalysed by serine O-acetyltransferase: cysE (FM037_10585), cysE (FM037_25365).
2) O-Acetyl-L-serine + Hydrogen sulfide => L-Cysteine. O-Acetyl-L-serine + Hydrogen sulfide <=> L-Cysteine + Acetate (R00897, EC 2.5.1.47). Catalysed by cysteine synthase: cysK (FM037_10845).

[Phosphate acetyltransferase-acetate kinase pathway, acetyl-CoA => acetate (module M00579, complete in this genome)]
1) Acetyl-CoA <=> Acetyl phosphate. Acetyl-CoA + Orthophosphate <=> CoA + Acetyl phosphate (R00230, EC 2.3.1.8). Catalysed by phosphate acetyltransferase: FM037_10720.
2) Acetyl phosphate <=> Acetate. ATP + Acetate <=> ADP + Acetyl phosphate (R00315, EC 2.7.2.1). Catalysed by acetate kinase: FM037_10725.

[Reductive pentose phosphate cycle (Calvin cycle) (module M00165, partly present)]
1) CO2 + D-Ribulose 1,5-bisphosphate => 3-Phospho-D-glycerate. Reaction R00024.
2) 3-Phospho-D-glycerate <=> 3-Phospho-D-glyceroyl phosphate. Reaction R01512.
3) 3-Phospho-D-glyceroyl phosphate <=> D-Glyceraldehyde 3-phosphate. D-Glyceraldehyde 3-phosphate + Orthophosphate + NAD+ <=> 3-Phospho-D-glyceroyl phosphate + NADH + H+ (R01061, EC 1.2.1.12). Catalysed by glyceraldehyde 3-phosphate dehydrogenase (phosphorylating): gap (FM037_14210), FM037_14220.
4) D-Glyceraldehyde 3-phosphate <=> Glycerone phosphate (R01015, EC 5.3.1.1). Catalysed by triosephosphate isomerase (TIM): FM037_06805.
5) D-Glyceraldehyde 3-phosphate + Glycerone phosphate <=> D-Fructose 1,6-bisphosphate. D-Fructose 1,6-bisphosphate <=> Glycerone phosphate + D-Glyceraldehyde 3-phosphate (R01068, EC 4.1.2.13). Catalysed by fructose-bisphosphate aldolase, class II: FM037_05340.
6) D-Fructose 1,6-bisphosphate => D-Fructose 6-phosphate. D-Fructose 1,6-bisphosphate + H2O <=> D-Fructose 6-phosphate + Orthophosphate (R00762, EC 3.1.3.11). Catalysed by fructose-1,6-bisphosphatase I: FM037_23560.
7) D-Fructose 6-phosphate + D-Glyceraldehyde 3-phosphate <=> D-Erythrose 4-phosphate + D-Xylulose 5-phosphate. Reaction R01067 (tkt), as in step 8 of module M00004.
8) D-Erythrose 4-phosphate + Glycerone phosphate => Sedoheptulose 1,7-bisphosphate. Sedoheptulose 1,7-bisphosphate <=> Glycerone phosphate + D-Erythrose 4-phosphate (R01829, EC 4.1.2.13). Catalysed by fructose-bisphosphate aldolase, class II: FM037_05340.
9) From the product of step 7: D-Erythrose 4-phosphate + D-Fructose 6-phosphate <=> Sedoheptulose 7-phosphate + D-Glyceraldehyde 3-phosphate. Reaction R08575 (tal), as in step 7 of module M00004.
10) From the product of step 8: Sedoheptulose 1,7-bisphosphate => Sedoheptulose 7-phosphate. Reaction R01845.
11) Sedoheptulose 7-phosphate + D-Glyceraldehyde 3-phosphate <=> D-Ribose 5-phosphate + D-Xylulose 5-phosphate. Reaction R01641 (tkt), as in step 6 of module M00004.
12) D-Ribose 5-phosphate <=> D-Ribulose 5-phosphate. Reaction R01056 (rpiA), as in step 5 of module M00004.
13) From the product of step 11: D-Xylulose 5-phosphate <=> D-Ribulose 5-phosphate. Reaction R01529 (FM037_01610), as in step 4 of module M00004.
14) D-Ribulose 5-phosphate => D-Ribulose 1,5-bisphosphate. Reaction R01523.

[Reductive citrate cycle (Arnon-Buchanan cycle) (module M00173, partly present)]
1) Acetyl-CoA <=> Pyruvate. Reaction R01196 (nifJ), as in the alternative to steps 1-3 of module M00307. Alternatively: Reaction R10866 (nifJ), as in the alternative to steps 1-3 of module M00307.
2) Pyruvate => Phosphoenolpyruvate. ATP + Pyruvate + H2O <=> AMP + Phosphoenolpyruvate + Orthophosphate (R00199, EC 2.7.9.2). Catalysed by pyruvate, water dikinase: ppsA (FM037_11965).
3) Phosphoenolpyruvate => Oxaloacetate. Orthophosphate + Oxaloacetate <=> H2O + Phosphoenolpyruvate + CO2 (R00345, EC 4.1.1.31). Catalysed by phosphoenolpyruvate carboxylase: FM037_01515.
4) Oxaloacetate <=> (S)-Malate. Reaction R00342 (mdh), as in step 10 of module M00009.
5) (S)-Malate <=> Fumarate. Reaction R01082 (FM037_12985, FM037_02620), as in step 9 of module M00009.
6) Fumarate <=> Succinate. Reaction R02164 (sdhA, FM037_17790, sdhC, sdhD), as in step 8 of module M00009.
7) Succinate <=> Succinyl-CoA. Reaction R00405 (sucD, sucC), as in step 7 of module M00009.
8) Succinyl-CoA <=> 2-Oxoglutarate. Reaction R01197.
9) 2-Oxoglutarate <=> Isocitrate. Reaction R00267 (FM037_12035), as in step 3 of module M00009.
10) Isocitrate => cis-Aconitate. Reaction R01900 (acnB), as in step 2 of module M00009.
11) cis-Aconitate => Citrate. Reaction R01325 (acnB), as in step 2 of module M00009.
12) Citrate => (3S)-Citryl-CoA. Reaction R01322.
13) (3S)-Citryl-CoA => Oxaloacetate + Acetyl-CoA. Reaction R00354.

[Glycolysis (Embden-Meyerhof pathway), glucose => pyruvate (module M00001, partly present)]
1) alpha-D-Glucose => alpha-D-Glucose 6-phosphate. Reaction R01786 or R02189 or R09085.
2) alpha-D-Glucose 6-phosphate <=> D-Fructose 6-phosphate. Reaction R13199 (FM037_21460), as in step 9 of module M00004.
3) D-Fructose 6-phosphate => D-Fructose 1,6-bisphosphate. Reaction R00756 or R05805.
4) D-Fructose 1,6-bisphosphate <=> Glycerone phosphate + D-Glyceraldehyde 3-phosphate. Reaction R01068 (FM037_05340), as in step 5 of module M00165.
5) Glycerone phosphate <=> D-Glyceraldehyde 3-phosphate. Reaction R01015 (FM037_06805), as in step 4 of module M00165.
6) D-Glyceraldehyde 3-phosphate <=> 3-Phospho-D-glyceroyl phosphate. Reaction R01061 (gap, FM037_14220), as in step 3 of module M00165.
7) 3-Phospho-D-glyceroyl phosphate <=> 3-Phospho-D-glycerate. Reaction R01512.
8) 3-Phospho-D-glycerate <=> 2-Phospho-D-glycerate. 2-Phospho-D-glycerate <=> 3-Phospho-D-glycerate (R01518, EC 5.4.2.12). Catalysed by 2,3-bisphosphoglycerate-independent phosphoglycerate mutase: FM037_27970.
9) 2-Phospho-D-glycerate <=> Phosphoenolpyruvate. 2-Phospho-D-glycerate <=> Phosphoenolpyruvate + H2O (R00658, EC 4.2.1.11). Catalysed by enolase 1/2/3: FM037_07525.
10) Phosphoenolpyruvate => Pyruvate. ATP + Pyruvate <=> ADP + Phosphoenolpyruvate (R00200, EC 2.7.1.40). Catalysed by pyruvate kinase: pyk (FM037_15160).

[Photorespiration (module M00532, partly present)]
1) D-Ribulose 1,5-bisphosphate => 2-Phosphoglycolate + 3-Phospho-D-glycerate. Reaction R03140.
2) 2-Phosphoglycolate => Glycolate. Reaction R01334.
3) Glycolate + Oxygen => Glyoxylate + Hydrogen peroxide. Reaction R00475.
4) Hydrogen peroxide => Oxygen. 2 Hydrogen peroxide <=> Oxygen + 2 H2O (R00009, EC 1.11.1.6). Catalysed by catalase: FM037_01400, FM037_04095, FM037_18280.
5) From the product of step 3: Glyoxylate + L-Glutamate => 2-Oxoglutarate + Glycine. Glycine + 2-Oxoglutarate <=> Glyoxylate + L-Glutamate (R00372, EC 2.6.1.44). Catalysed by alanine-glyoxylate transaminase / serine-glyoxylate transaminase / serine-pyruvate transaminase: FM037_15075, FM037_25310.
Alternative to step 5: Glyoxylate => Glycine. L-Alanine + Glyoxylate <=> Pyruvate + Glycine (R00369, EC 2.6.1.44). Catalysed by alanine-glyoxylate transaminase / serine-glyoxylate transaminase / serine-pyruvate transaminase: FM037_15075, FM037_25310.
6) Glycine => L-Serine. 5,10-Methylenetetrahydrofolate + Glycine + H2O <=> Tetrahydrofolate + L-Serine (R00945, EC 2.1.2.1). Catalysed by glycine hydroxymethyltransferase: FM037_07430, FM037_12660, FM037_12690.
7) L-Serine + Glyoxylate <=> Hydroxypyruvate + Glycine (R00588, EC 2.6.1.45). Catalysed by alanine-glyoxylate transaminase / serine-glyoxylate transaminase / serine-pyruvate transaminase: FM037_15075, FM037_25310.
8) Hydroxypyruvate => D-Glycerate. D-Glycerate + NAD+ <=> Hydroxypyruvate + NADH + H+ (R01388, EC 1.1.1.29). Catalysed by glycerate dehydrogenase: FM037_22930.
9) D-Glycerate => 3-Phospho-D-glycerate. Reaction R01514.
10) From the product of step 7: Glycine => Ammonia. Reaction R01221 (gcvP, lpdA, gcvT, gcvH), as in step 4 of module M00621.

[Further reactions]
Acetyl-CoA => Malonyl-CoA. ATP + Acetyl-CoA + HCO3- <=> ADP + Orthophosphate + Malonyl-CoA (R00742, EC 6.4.1.2). Catalysed by acetyl-CoA carboxylase, biotin carboxylase subunit: accC (FM037_24750).
3-Hydroxypropionyl-CoA => Propenoyl-CoA. 3-Hydroxypropionyl-CoA <=> Propenoyl-CoA + H2O (R03045, EC 4.2.1.17). Catalysed by 3-hydroxyacyl-CoA dehydrogenase / enoyl-CoA hydratase / 3-hydroxybutyryl-CoA epimerase: fadJ (FM037_18595); 3-hydroxyacyl-CoA dehydrogenase / enoyl-CoA hydratase / 3-hydroxybutyryl-CoA epimerase / enoyl-CoA isomerase: fadB (FM037_00115).
Crotonoyl-CoA <=> (S)-3-Hydroxybutanoyl-CoA. (S)-3-Hydroxybutanoyl-CoA <=> Crotonoyl-CoA + H2O (R03026, EC 4.2.1.17). Catalysed by 3-hydroxyacyl-CoA dehydrogenase / enoyl-CoA hydratase / 3-hydroxybutyryl-CoA epimerase: fadJ; 3-hydroxyacyl-CoA dehydrogenase / enoyl-CoA hydratase / 3-hydroxybutyryl-CoA epimerase / enoyl-CoA isomerase: fadB.
(S)-3-Hydroxybutanoyl-CoA <=> Acetoacetyl-CoA. (S)-3-Hydroxybutanoyl-CoA + NAD+ <=> Acetoacetyl-CoA + NADH + H+ (R01975, EC 1.1.1.35). Catalysed by 3-hydroxyacyl-CoA dehydrogenase / enoyl-CoA hydratase / 3-hydroxybutyryl-CoA epimerase: fadJ; 3-hydroxyacyl-CoA dehydrogenase / enoyl-CoA hydratase / 3-hydroxybutyryl-CoA epimerase / enoyl-CoA isomerase: fadB.
Acetoacetyl-CoA <=> Acetyl-CoA. 2 Acetyl-CoA <=> CoA + Acetoacetyl-CoA (R00238, EC 2.3.1.9). Catalysed by acetyl-CoA C-acetyltransferase: FM037_19765.
Acetoacetyl-CoA <=> (R)-3-Hydroxybutanoyl-CoA. (R)-3-Hydroxybutanoyl-CoA + NADP+ <=> Acetoacetyl-CoA + NADPH + H+ (R01977, EC 1.1.1.36). Catalysed by acetoacetyl-CoA reductase: FM037_24835.
(S)-Malate <=> Pyruvate. (S)-Malate + NAD+ <=> Pyruvate + CO2 + NADH + H+ (R00214, EC 1.1.1.38). Catalysed by malate dehydrogenase (oxaloacetate-decarboxylating): FM037_06010.
Acetate => Acetyl-CoA. ATP + Acetate + CoA <=> AMP + Diphosphate + Acetyl-CoA (R00235, EC 6.2.1.1). Catalysed by acetyl-CoA synthetase: acs (FM037_11915).
Formate + Tetrahydrofolate => 10-Formyltetrahydrofolate. Tetrahydrofolate + Formate + ATP <=> ADP + Orthophosphate + 10-Formyltetrahydrofolate (R00943, EC 6.3.4.3). Catalysed by formate--tetrahydrofolate ligase: FM037_02140.
10-Formyltetrahydrofolate => 5,10-Methenyltetrahydrofolate. 5,10-Methenyltetrahydrofolate + H2O <=> 10-Formyltetrahydrofolate + H+ (R01655, EC 3.5.4.9). Catalysed by methylenetetrahydrofolate dehydrogenase (NADP+) / methenyltetrahydrofolate cyclohydrolase: folD (FM037_19050).
5,10-Methenyltetrahydrofolate => 5,10-Methylenetetrahydrofolate. 5,10-Methylenetetrahydrofolate + NADP+ <=> 5,10-Methenyltetrahydrofolate + NADPH (R01220, EC 1.5.1.5). Catalysed by methylenetetrahydrofolate dehydrogenase (NADP+) / methenyltetrahydrofolate cyclohydrolase: folD.
5,10-Methylenetetrahydrofolate => 5-Methyltetrahydrofolate. 5-Methyltetrahydrofolate + NAD+ <=> 5,10-Methylenetetrahydrofolate + NADH + H+ (R07168, EC 1.5.1.54). Catalysed by methylenetetrahydrofolate reductase (NADH): metF (FM037_24240).
3-Oxopropanoate => Acetyl-CoA. 3-Oxopropanoate + CoA + NAD+ <=> Acetyl-CoA + CO2 + NADH + H+ (R00705, EC 1.2.1.18, 1.2.1.27). Catalysed by malonate-semialdehyde dehydrogenase (acetylating) / methylmalonate-semialdehyde dehydrogenase: FM037_05715, FM037_19760.
3-Oxopropanoate => Acetyl-CoA. 3-Oxopropanoate + CoA + NADP+ <=> Acetyl-CoA + CO2 + NADPH + H+ (R00706, EC 1.2.1.18). Catalysed by malonate-semialdehyde dehydrogenase (acetylating) / methylmalonate-semialdehyde dehydrogenase: FM037_05715, FM037_19760.
Oxaloacetate => Phosphoenolpyruvate. ATP + Oxaloacetate <=> ADP + Phosphoenolpyruvate + CO2 (R00341, EC 4.1.1.49). Catalysed by phosphoenolpyruvate carboxykinase (ATP): FM037_27100.
(S)-Malate <=> Pyruvate + CO2. (S)-Malate + NADP+ <=> Pyruvate + CO2 + NADPH + H+ (R00216, EC 1.1.1.40). Catalysed by malate dehydrogenase (oxaloacetate-decarboxylating)(NADP+): FM037_01825, FM037_15065.
D-Ribose 5-phosphate <=> 5-Phospho-alpha-D-ribose 1-diphosphate. ATP + D-Ribose 5-phosphate <=> AMP + 5-Phospho-alpha-D-ribose 1-diphosphate (R01049, EC 2.7.6.1). Catalysed by ribose-phosphate pyrophosphokinase: FM037_06385.
Crotonoyl-CoA => Butanoyl-CoA. Butanoyl-CoA + NAD+ <=> Crotonoyl-CoA + NADH + H+ (R01171, EC 1.3.1.44). Catalysed by enoyl-[acyl-carrier protein] reductase / trans-2-enoyl-CoA reductase (NAD+): FM037_19000.
2-Oxoglutarate => Succinyl-CoA. 2-Oxoglutarate + CoA + NAD+ <=> Succinyl-CoA + CO2 + NADH + H+ (R08549, EC 1.2.1.105). Catalysed by 2-oxoglutarate dehydrogenase E1 component: sucA; dihydrolipoyl dehydrogenase: lpdA; 2-oxoglutarate dehydrogenase E2 component (dihydrolipoamide succinyltransferase): odhB.
alpha-D-Glucose 6-phosphate <=> beta-D-Fructose 6-phosphate (R02740, EC 5.3.1.9). Catalysed by glucose-6-phosphate isomerase: FM037_21460.
L-Serine => Ammonia + Pyruvate. L-Serine <=> Pyruvate + Ammonia (R00220, EC 4.3.1.17, 4.3.1.19). Catalysed by L-serine dehydratase: FM037_05270, FM037_12655, FM037_17930; threonine dehydratase: ilvA (FM037_25315).
Ammonia => Carbamoyl phosphate. ATP + Ammonia + HCO3- <=> ADP + Carbamoyl phosphate + H2O (R00150, EC 2.7.2.2). Catalysed by carbamate kinase: arcC (FM037_08565).
Formate => CO2. Formate + NAD+ <=> H+ + CO2 + NADH (R00519, EC 1.17.1.9). Catalysed by formate dehydrogenase major subunit: FM037_27375; formate dehydrogenase iron-sulfur subunit: FM037_27370, FM037_27405.
D-Gluconic acid => 6-Phospho-D-gluconate. ATP + D-Gluconic acid <=> ADP + 6-Phospho-D-gluconate (R01737, EC 2.7.1.12). Catalysed by gluconokinase: FM037_11765.
Formaldehyde => Formate. S-Formylglutathione + H2O <=> Formate + Glutathione (R00527, EC 3.1.2.12). Catalysed by S-formylglutathione hydrolase: fghA (FM037_06645).
Formaldehyde => Formate. S-(Hydroxymethyl)glutathione + NAD+ <=> S-Formylglutathione + NADH + H+ (R06983, EC 1.1.1.284). Catalysed by S-(hydroxymethyl)glutathione dehydrogenase / alcohol dehydrogenase: FM037_06640.

[Modules complete in this genome]
Serine biosynthesis, glycerate-3P => serine (M00020)
Cysteine biosynthesis, serine => cysteine (M00021)
Citrate cycle, first carbon oxidation, oxaloacetate => 2-oxoglutarate (M00010)
Citrate cycle, second carbon oxidation, 2-oxoglutarate => oxaloacetate (M00011)
Glyoxylate cycle (M00012)
Pentose phosphate pathway (Pentose phosphate cycle) (M00004)
PRPP biosynthesis, ribose-5P => PRPP (M00005)
Pentose phosphate pathway, oxidative phase, glucose-6P => ribulose-5P (M00006)
Pentose phosphate pathway, non-oxidative phase, fructose-6P => ribose-5P (M00007)
Entner-Doudoroff pathway, glucose-6P => glyceraldehyde-3P + pyruvate (M00008)
Citrate cycle (TCA cycle, Krebs cycle) (M00009)
Glycine cleavage system (M00621)
Phosphate acetyltransferase-acetate kinase pathway, acetyl-CoA => acetate (M00579)
CAM (Crassulacean acid metabolism), dark (M00168)
Pyruvate oxidation, pyruvate => acetyl-CoA (M00307)
Methylcitrate cycle (M00982)
